# Metabolic pathways - Thermus thermophilus SG0.5JP17-16 (part 7 of 7)
KEGG pathway tts01100
Organism: Thermus thermophilus SG0.5JP17-16 (Prokaryotes > Bacteria > Deinococcota > Thermus)
The steps and any description are KEGG's general ones. This genome's genes are matched to them by orthology.

## Further reactions
  Starch <=> Dextrin. Starch <=> Dextrin + Maltose (R02112, EC 3.2.1.1, 3.2.1.133). Catalysed by cyclomaltodextrinase / maltogenic alpha-amylase / neopullulanase: Ththe16_1581; maltose alpha-D-glucosyltransferase / alpha-amylase: Ththe16_0476.
  Cyclomaltodextrin <=> Maltodextrin. Cyclomaltodextrin + H2O <=> Maltodextrin (R03122, EC 3.2.1.54). Catalysed by cyclomaltodextrinase / maltogenic alpha-amylase / neopullulanase: Ththe16_1581.
  Maltodextrin <=> Maltose. Maltodextrin + H2O <=> Maltose (R11262, EC 3.2.1.1, 3.2.1.133). Catalysed by cyclomaltodextrinase / maltogenic alpha-amylase / neopullulanase: Ththe16_1581; maltose alpha-D-glucosyltransferase / alpha-amylase: Ththe16_0476.
  Maltose <=> D-Glucose. Maltose + H2O <=> 2 D-Glucose (R00028, EC 3.2.1.20). Catalysed by alpha-glucosidase: Ththe16_0482, Ththe16_1666.
  Maltose <=> alpha,alpha-Trehalose (R01557, EC 5.4.99.16). Catalysed by maltose alpha-D-glucosyltransferase / alpha-amylase: Ththe16_0476.
  Maltose <=> D-Glucose. Amylose + n D-Glucose <=> n Maltose (R05196, EC 2.4.1.25). Catalysed by 4-alpha-glucanotransferase: Ththe16_1275.
  4a-Hydroxytetrahydrobiopterin <=> Dihydrobiopterin. 4a-Hydroxytetrahydrobiopterin <=> Dihydrobiopterin + H2O (R04734, EC 4.2.1.96). Catalysed by 4a-hydroxytetrahydrobiopterin dehydratase: Ththe16_1820.
  Naringenin <=> Naringenin 7-O-beta-D-glucoside. Naringenin 7-O-beta-D-glucoside + H2O <=> Naringenin + beta-D-Glucose (R13081, EC 3.2.1.21). Catalysed by beta-glucosidase: Ththe16_2282.
  (S)-4-Hydroxymandelonitrile <=> Dhurrin. Dhurrin + H2O <=> (S)-4-Hydroxymandelonitrile + beta-D-Glucose (R10035, EC 3.2.1.21). Catalysed by beta-glucosidase: Ththe16_2282.
  Reduced FMN <=> Dimethylbenzimidazole. Reduced FMN + Oxygen <=> Dimethylbenzimidazole + D-Erythrose 4-phosphate + H2O (R09083, EC 1.13.11.79). Catalysed by 5,6-dimethylbenzimidazole synthase: Ththe16_2310.
  Reduced FMN <=> Prenylated FMNH2. Dimethylallyl phosphate + Reduced FMN <=> Prenylated FMNH2 + Orthophosphate (R11225, EC 2.5.1.129). Catalysed by flavin prenyltransferase: Ththe16_1917.
  Molybdoenzyme molybdenum cofactor <=> Guanylyl molybdenum cofactor. Molybdoenzyme molybdenum cofactor + GTP <=> Guanylyl molybdenum cofactor + Diphosphate (R11581, EC 2.7.7.77). Catalysed by molybdenum cofactor guanylyltransferase: Ththe16_1316.
  5-Oxoproline <=> L-Glutamate. ATP + 5-Oxoproline + 2 H2O <=> ADP + Orthophosphate + L-Glutamate (R00251, EC 3.5.2.9). Catalysed by 5-oxoprolinase (ATP-hydrolysing) subunit A: Ththe16_0984, Ththe16_2151.
  Propanoate <=> Propanoyl-CoA. ATP + Propanoate + CoA <=> AMP + Diphosphate + Propanoyl-CoA (R00925, EC 6.2.1.1). Catalysed by acetyl-CoA synthetase: Ththe16_1263, Ththe16_1264, Ththe16_1297.
  D-Tagatose 6-phosphate <=> D-Tagatose 1,6-bisphosphate. D-Tagatose 6-phosphate + ATP <=> D-Tagatose 1,6-bisphosphate + ADP (R03236, EC 2.7.1.11). Catalysed by 6-phosphofructokinase 1: Ththe16_1960.
  D-Tagatose 6-phosphate <=> D-Tagatose 1,6-bisphosphate. CTP + D-Tagatose 6-phosphate <=> CDP + D-Tagatose 1,6-bisphosphate (R03237, EC 2.7.1.11). Catalysed by 6-phosphofructokinase 1: Ththe16_1960.
  D-Tagatose 6-phosphate <=> D-Tagatose 1,6-bisphosphate. UTP + D-Tagatose 6-phosphate <=> UDP + D-Tagatose 1,6-bisphosphate (R03238, EC 2.7.1.11). Catalysed by 6-phosphofructokinase 1: Ththe16_1960.
  D-Tagatose 6-phosphate <=> D-Tagatose 1,6-bisphosphate. ITP + D-Tagatose 6-phosphate <=> IDP + D-Tagatose 1,6-bisphosphate (R03239, EC 2.7.1.11). Catalysed by 6-phosphofructokinase 1: Ththe16_1960.
  myo-Inositol 4-phosphate <=> myo-Inositol. myo-Inositol 4-phosphate + H2O <=> myo-Inositol + Orthophosphate (R01186, EC 3.1.3.25). Catalysed by myo-inositol-1(or 4)-monophosphatase: Ththe16_0309.
  Putrescine <=> 4-Aminobutyraldehyde. Putrescine + 2-Oxoglutarate <=> 4-Aminobutyraldehyde + L-Glutamate (R01155, EC 2.6.1.82). Catalysed by putrescine aminotransferase: Ththe16_0912.
  N1-(3-Aminopropyl)agmatine <=> Spermidine. N1-(3-Aminopropyl)agmatine + H2O <=> Spermidine + Urea (R10347, EC 3.5.3.24). Catalysed by N1-aminopropylagmatine ureohydrolase: Ththe16_1138.
  3,4-Dihydroxymandelaldehyde <=> 3,4-Dihydroxyphenylethyleneglycol. 3,4-Dihydroxyphenylethyleneglycol + NAD+ <=> 3,4-Dihydroxymandelaldehyde + NADH + H+ (R04880, EC 1.1.1.1). Catalysed by alcohol dehydrogenase, propanol-preferring: Ththe16_0985.
  N-Methylhydantoin <=> N-Carbamoylsarcosine. ATP + N-Methylhydantoin + 2 H2O <=> ADP + Orthophosphate + N-Carbamoylsarcosine (R03187, EC 3.5.2.14). Catalysed by N-methylhydantoinase A: Ththe16_2350; N-methylhydantoinase B: Ththe16_2351, Ththe16_2352.
  L-Glutamate 5-semialdehyde <=> L-Glutamate. L-Glutamate 5-semialdehyde + NAD+ + H2O <=> L-Glutamate + NADH + H+ (R00245, EC 1.2.1.88). Catalysed by 1-pyrroline-5-carboxylate dehydrogenase: Ththe16_1596.
  3'-Phosphoadenylyl sulfate <=> Adenylyl sulfate. 3'-Phosphoadenylyl sulfate + H2O <=> Adenylyl sulfate + Orthophosphate (R00508, EC 3.1.3.7). Catalysed by bifunctional oligoribonuclease and PAP phosphatase NrnA: Ththe16_0267.
  UDP-L-arabinose <=> UDP-L-arabinofuranose (R09009, EC 5.4.99.9). Catalysed by UDP-galactopyranose mutase: Ththe16_0651, Ththe16_0886.
  Raffinose <=> Sucrose. Raffinose + H2O <=> D-Galactose + Sucrose (R01103, EC 3.2.1.22). Catalysed by alpha-galactosidase: Ththe16_2262.
  Melibiose <=> D-Glucose. Melibiose + H2O <=> D-Galactose + D-Glucose (R01101, EC 3.2.1.22). Catalysed by alpha-galactosidase: Ththe16_2262.
  D-Gal alpha 1->6D-Gal alpha 1->6D-Glucose <=> D-Galactose. D-Gal alpha 1->6D-Gal alpha 1->6D-Glucose + H2O <=> D-Galactose + Melibiose (R05549, EC 3.2.1.22). Catalysed by alpha-galactosidase: Ththe16_2262.
  Raffinose <=> Stachyose. Stachyose + H2O <=> Raffinose + D-Galactose (R03634, EC 3.2.1.22). Catalysed by alpha-galactosidase: Ththe16_2262.
  sn-Glycerol 3-phosphate <=> Glycerone phosphate. sn-Glycerol 3-phosphate + NAD+ <=> Glycerone phosphate + NADH + H+ (R00842, EC 1.1.1.94). Catalysed by glycerol-3-phosphate dehydrogenase (NAD(P)+): Ththe16_1756.
  sn-Glycerol 3-phosphate <=> Glycerone phosphate. sn-Glycerol 3-phosphate + NADP+ <=> Glycerone phosphate + NADPH + H+ (R00844, EC 1.1.1.94). Catalysed by glycerol-3-phosphate dehydrogenase (NAD(P)+): Ththe16_1756.
  sn-Glycerol 3-phosphate <=> Glycerol. ATP + Glycerol <=> ADP + sn-Glycerol 3-phosphate (R00847, EC 2.7.1.30). Catalysed by glycerol kinase: Ththe16_2186.
  sn-Glycerol 3-phosphate <=> Glycerone phosphate. sn-Glycerol 3-phosphate + FAD <=> Glycerone phosphate + FADH2 (R00848, EC 1.1.5.3). Catalysed by glycerol-3-phosphate dehydrogenase: Ththe16_2185.
  sn-Glycerol 3-phosphate <=> 1-Acyl-sn-glycerol 3-phosphate. Acyl phosphate + sn-Glycerol 3-phosphate <=> 1-Acyl-sn-glycerol 3-phosphate + Orthophosphate (R12241, EC 2.3.1.275). Catalysed by acyl phosphate:glycerol-3-phosphate acyltransferase: Ththe16_0917, Ththe16_1217.
  1,2-Diacyl-sn-glycerol <=> Phosphatidate. ATP + 1,2-Diacyl-sn-glycerol <=> ADP + Phosphatidate (R02240, EC 2.7.1.107). Catalysed by diacylglycerol kinase (ATP): Ththe16_1056.
  1,2-Diacyl-sn-glycerol <=> 1,2-Diacyl-3-alpha-D-glucosyl-sn-glycerol. UDP-glucose + 1,2-Diacyl-sn-glycerol <=> UDP + 1,2-Diacyl-3-alpha-D-glucosyl-sn-glycerol (R10850, EC 2.4.1.337). Catalysed by 1,2-diacylglycerol 3-alpha-glucosyltransferase: Ththe16_0884.
  N-Acetyl-D-glucosamine 6-phosphate <=> D-Glucosamine 6-phosphate. N-Acetyl-D-glucosamine 6-phosphate + H2O <=> D-Glucosamine 6-phosphate + Acetate (R02059, EC 3.5.1.25). Catalysed by N-acetylglucosamine-6-phosphate deacetylase: Ththe16_2301.
  Lactosylceramide <=> Globotriaosylceramide. H2O + Globotriaosylceramide <=> D-Galactose + Lactosylceramide (R05961, EC 3.2.1.22). Catalysed by alpha-galactosidase: Ththe16_2262.
  Phosphatidylglycerophosphate <=> Phosphatidylglycerol. Phosphatidylglycerophosphate + H2O <=> Phosphatidylglycerol + Orthophosphate (R02029, EC 3.1.3.27). Catalysed by phosphatidylglycerophosphatase: Ththe16_0017.
  D-Glucose 6-phosphate <=> D-Glucose. ATP + D-Glucose <=> ADP + D-Glucose 6-phosphate (R00299, EC 2.7.1.2). Catalysed by glucokinase: Ththe16_0086.
  D-Glucose 6-phosphate <=> D-Fructose 6-phosphate (R00771, EC 5.3.1.9). Catalysed by glucose-6-phosphate isomerase: Ththe16_0108.
  Glutathione <=> Cys-Gly. Glutathione + H2O <=> Cys-Gly + L-Glutamate (R00494, EC 3.4.19.13). Catalysed by gamma-glutamyltranspeptidase / glutathione hydrolase: Ththe16_0762.
  Cys-Gly <=> Glycine + L-Cysteine. Cys-Gly + H2O <=> L-Cysteine + Glycine (R00899, EC 3.4.11.1). Catalysed by leucyl aminopeptidase: Ththe16_0128.
  Glutathione <=> (5-L-Glutamyl)-L-amino acid. Glutathione + L-Amino acid <=> Cys-Gly + (5-L-Glutamyl)-L-amino acid (R01262, EC 2.3.2.2). Catalysed by gamma-glutamyltranspeptidase / glutathione hydrolase: Ththe16_0762.
  R-S-Glutathione <=> R-S-Cysteinylglycine. R-S-Glutathione + H2O <=> R-S-Cysteinylglycine + L-Glutamate (R03916, EC 2.3.2.2). Catalysed by gamma-glutamyltranspeptidase / glutathione hydrolase: Ththe16_0762.
  R-S-Cysteinylglycine <=> S-Substituted L-cysteine. R-S-Cysteinylglycine + H2O <=> S-Substituted L-cysteine + Glycine (R04951, EC 3.4.11.1). Catalysed by leucyl aminopeptidase: Ththe16_0128.
  L-Fuculose 1-phosphate <=> Glycerone phosphate. L-Fuculose 1-phosphate <=> Glycerone phosphate + (S)-Lactaldehyde (R02262, EC 4.1.2.17). Catalysed by L-fuculose-phosphate aldolase: Ththe16_1828.
  Nitroalkane <=> Nitrite. Ethylnitronate + Oxygen + Reduced FMN <=> Acetaldehyde + Nitrite + FMN + H2O (R00025, EC 1.13.12.16). Catalysed by nitronate monooxygenase: Ththe16_0282.
  Peptide <=> L-Proline. Peptide + H2O <=> L-Proline + Peptide (R00135, EC 3.4.11.5). Catalysed by proline iminopeptidase: Ththe16_1826.
  4-Hydroxy-2-oxoglutarate <=> Glyoxylate. 4-Hydroxy-2-oxoglutarate <=> Pyruvate + Glyoxylate (R00470, EC 4.1.3.42). Catalysed by 2-dehydro-3-deoxyphosphogluconate aldolase / (4S)-4-hydroxy-2-oxoglutarate aldolase: Ththe16_2295.
  ITP <=> IMP. ITP + H2O <=> IMP + Diphosphate (R00720, EC 3.6.1.66). Catalysed by XTP/dITP diphosphohydrolase: Ththe16_1671.
  ITP <=> IDP. ATP + IDP <=> ADP + ITP (R00722, EC 2.7.4.6). Catalysed by nucleoside-diphosphate kinase: Ththe16_0203.
  Ethanol <=> Acetaldehyde. Ethanol + NAD+ <=> Acetaldehyde + NADH + H+ (R00754, EC 1.1.1.1). Catalysed by alcohol dehydrogenase, propanol-preferring: Ththe16_0985.
  D-Ribose <=> D-Ribose 5-phosphate. ATP + D-Ribose <=> ADP + D-Ribose 5-phosphate (R01051, EC 2.7.1.15). Catalysed by ribokinase: Ththe16_0431.
  ADP-ribose <=> D-Ribose 5-phosphate. ADP-ribose + H2O <=> AMP + D-Ribose 5-phosphate (R01054, EC 3.6.1.13, 3.6.1.-). Catalysed by ADP-ribose diphosphatase: Ththe16_0527, Ththe16_0868.
  O-Acetyl-L-homoserine <=> L-Homocysteine. O-Acetyl-L-homoserine + Hydrogen sulfide <=> L-Homocysteine + Acetate (R01287, EC 2.5.1.49). Catalysed by O-acetylhomoserine (thiol)-lyase: Ththe16_0767, Ththe16_1168.
  Acyl-[acyl-carrier protein] <=> trans-2,3-Dehydroacyl-[acyl-carrier protein]. Acyl-[acyl-carrier protein] + NADP+ <=> trans-2,3-Dehydroacyl-[acyl-carrier protein] + NADPH + H+ (R01404, EC 1.3.1.10). Catalysed by enoyl-[acyl-carrier protein] reductase I: Ththe16_0075.
  Cob(I)alamin <=> Cobamide coenzyme. ATP + Cob(I)alamin <=> Triphosphate + Cobamide coenzyme (R01492, EC 2.5.1.17). Catalysed by cob(I)alamin adenosyltransferase: Ththe16_1925; cob(I)alamin adenosyltransferase: Ththe16_2327.
  Deoxycytidine <=> dCMP. dCMP + H2O <=> Deoxycytidine + Orthophosphate (R01664, EC 3.1.3.5). Catalysed by 5'/3'-nucleotidase: Ththe16_0019, Ththe16_2297; 5'-nucleotidase / UDP-sugar diphosphatase: Ththe16_1340.
  (R)-S-Lactoylglutathione <=> (R)-Lactate. (R)-S-Lactoylglutathione + H2O <=> Glutathione + (R)-Lactate (R01736, EC 3.1.2.6). Catalysed by hydroxyacylglutathione hydrolase: Ththe16_1643.
  2-Keto-D-gluconic acid <=> D-Gluconic acid. D-Gluconic acid + FAD <=> 2-Keto-D-gluconic acid + FADH2 (R01741, EC 1.1.99.3). Catalysed by gluconate 2-dehydrogenase alpha chain: Ththe16_2119; gluconate 2-dehydrogenase gamma chain: Ththe16_2120.
  O-Acetyl-L-homoserine <=> L-Homoserine. Acetyl-CoA + L-Homoserine <=> CoA + O-Acetyl-L-homoserine (R01776, EC 2.3.1.31). Catalysed by homoserine O-acetyltransferase/O-succinyltransferase: Ththe16_0766.
  O-Acetyl-L-homoserine <=> L-Homocysteine. O-Acetyl-L-homoserine + Thiosulfate + Thioredoxin + H+ <=> L-Homocysteine + Sulfite + Thioredoxin disulfide + Acetate (R02026). Catalysed by O-acetylhomoserine (thiol)-lyase: Ththe16_0767, Ththe16_1168.
  Nicotinamide-beta-riboside <=> Nicotinamide. Nicotinamide-beta-riboside + Orthophosphate <=> Nicotinamide + alpha-D-Ribose 1-phosphate (R02294, EC 2.4.2.1). Catalysed by purine-nucleoside phosphorylase: Ththe16_0564; purine-nucleoside phosphorylase: Ththe16_1446.
  Nicotinamide-beta-riboside <=> Nicotinamide D-ribonucleotide. Nicotinamide D-ribonucleotide + H2O <=> Nicotinamide-beta-riboside + Orthophosphate (R02323, EC 3.1.3.5). Catalysed by 5'/3'-nucleotidase: Ththe16_0019, Ththe16_2297; 5'-nucleotidase / UDP-sugar diphosphatase: Ththe16_1340.
  Nicotinamide D-ribonucleotide <=> NAD+. ATP + Nicotinamide D-ribonucleotide <=> Diphosphate + NAD+ (R00137, EC 2.7.7.18). Catalysed by nicotinate-nucleotide adenylyltransferase: Ththe16_1797.
  Deoxycytidine <=> Deoxyuridine. Deoxycytidine + H2O <=> Deoxyuridine + Ammonia (R02485, EC 3.5.4.5). Catalysed by cytidine deaminase: Ththe16_0746.
  Deoxyuridine <=> dUMP. dUMP + H2O <=> Deoxyuridine + Orthophosphate (R02102, EC 3.1.3.5). Catalysed by 5'/3'-nucleotidase: Ththe16_0019, Ththe16_2297; 5'-nucleotidase / UDP-sugar diphosphatase: Ththe16_1340.
  Deoxyuridine <=> Uracil. Deoxyuridine + Orthophosphate <=> Uracil + 2-Deoxy-D-ribose 1-phosphate (R02484, EC 2.4.2.1). Catalysed by purine-nucleoside phosphorylase: Ththe16_0564; purine-nucleoside phosphorylase: Ththe16_1446.
  beta-D-Fructose 6-phosphate <=> alpha-D-Glucose 6-phosphate. alpha-D-Glucose 6-phosphate <=> beta-D-Fructose 6-phosphate (R02740, EC 5.3.1.9). Catalysed by glucose-6-phosphate isomerase: Ththe16_0108.
  2-Deoxy-D-ribose 1-phosphate <=> 2-Deoxy-D-ribose 5-phosphate (R02749, EC 5.4.2.7). Catalysed by phosphopentomutase: Ththe16_0053.
  2-Deoxy-D-ribose 5-phosphate <=> D-Glyceraldehyde 3-phosphate. 2-Deoxy-D-ribose 5-phosphate <=> D-Glyceraldehyde 3-phosphate + Acetaldehyde (R01066, EC 4.1.2.4). Catalysed by deoxyribose-phosphate aldolase: Ththe16_1201.
  2-Deoxy-D-ribose 5-phosphate <=> Deoxyribose. 2-Deoxy-D-ribose 5-phosphate + ADP <=> Deoxyribose + ATP (R02750, EC 2.7.1.15). Catalysed by ribokinase: Ththe16_0431.
  3-Oxoacyl-[acyl-carrier protein] <=> (3R)-3-Hydroxyacyl-[acyl-carrier protein]. (3R)-3-Hydroxyacyl-[acyl-carrier protein] + NADP+ <=> 3-Oxoacyl-[acyl-carrier protein] + NADPH + H+ (R02767, EC 1.1.1.100). Catalysed by 3-oxoacyl-[acyl-carrier protein] reductase: Ththe16_0414, Ththe16_0461, Ththe16_0757.
  (3R)-3-Hydroxyacyl-[acyl-carrier protein] <=> trans-2,3-Dehydroacyl-[acyl-carrier protein]. (3R)-3-Hydroxyacyl-[acyl-carrier protein] <=> trans-2,3-Dehydroacyl-[acyl-carrier protein] + H2O (R10208, EC 4.2.1.59). Catalysed by 3-hydroxyacyl-[acyl-carrier-protein] dehydratase: Ththe16_1832.
  UDP-N-acetylmuramoyl-L-alanine <=> UDP-N-acetylmuramoyl-L-alanyl-D-glutamate. ATP + UDP-N-acetylmuramoyl-L-alanine + D-Glutamate <=> ADP + Orthophosphate + UDP-N-acetylmuramoyl-L-alanyl-D-glutamate (R02783, EC 6.3.2.9). Catalysed by UDP-N-acetylmuramoylalanine--D-glutamate ligase: Ththe16_1092.
  UDP-N-acetylmuramoyl-L-alanyl-gamma-D-glutamyl-L-lysine <=> UDPMurNAc(oyl-L-Ala-D-gamma-Glu-L-Lys-D-Ala-D-Ala). ATP + UDP-N-acetylmuramoyl-L-alanyl-gamma-D-glutamyl-L-lysine + D-Alanyl-D-alanine <=> ADP + Orthophosphate + UDPMurNAc(oyl-L-Ala-D-gamma-Glu-L-Lys-D-Ala-D-Ala) (R04573, EC 6.3.2.10). Catalysed by UDP-N-acetylmuramoyl-tripeptide--D-alanyl-D-alanine ligase: Ththe16_1089.
  UDPMurNAc(oyl-L-Ala-D-gamma-Glu-L-Lys-D-Ala-D-Ala) <=> MurAc(oyl-L-Ala-D-gamma-Glu-L-Lys-D-Ala-D-Ala)-diphospho-undecaprenol. UDPMurNAc(oyl-L-Ala-D-gamma-Glu-L-Lys-D-Ala-D-Ala) + di-trans,poly-cis-Undecaprenyl phosphate <=> UMP + MurAc(oyl-L-Ala-D-gamma-Glu-L-Lys-D-Ala-D-Ala)-diphospho-undecaprenol (R05629, EC 2.7.8.13). Catalysed by phospho-N-acetylmuramoyl-pentapeptide-transferase: Ththe16_1091.
  MurAc(oyl-L-Ala-D-gamma-Glu-L-Lys-D-Ala-D-Ala)-diphospho-undecaprenol <=> Undecaprenyl-diphospho-N-acetylmuramoyl-(N-acetylglucosamine)-L-alanyl-gamma-D-glutamyl-L-lysyl-D-alanyl-D-alanine. MurAc(oyl-L-Ala-D-gamma-Glu-L-Lys-D-Ala-D-Ala)-diphospho-undecaprenol + UDP-N-acetyl-alpha-D-glucosamine <=> Undecaprenyl-diphospho-N-acetylmuramoyl-(N-acetylglucosamine)-L-alanyl-gamma-D-glutamyl-L-lysyl-D-alanyl-D-alanine + UDP (R05662, EC 2.4.1.227). Catalysed by UDP-N-acetylglucosamine--N-acetylmuramyl-(pentapeptide) pyrophosphoryl-undecaprenol N-acetylglucosamine transferase: Ththe16_1094.
  XTP <=> Xanthosine 5'-phosphate. XTP + H2O <=> Xanthosine 5'-phosphate + Diphosphate (R02720, EC 3.6.1.66). Catalysed by XTP/dITP diphosphohydrolase: Ththe16_1671.
  Pantetheine <=> Pantetheine 4'-phosphate. ATP + Pantetheine <=> ADP + Pantetheine 4'-phosphate (R02971, EC 2.7.1.33). Catalysed by type III pantothenate kinase: Ththe16_1383.
  3-Mercaptolactate <=> Mercaptopyruvate. 3-Mercaptolactate + NAD+ <=> Mercaptopyruvate + NADH + H+ (R03104, EC 1.1.1.27). Catalysed by L-lactate dehydrogenase: Ththe16_1122.
  UDP-N-acetylmuramoyl-L-alanine <=> UDP-N-acetylmuramate. ATP + UDP-N-acetylmuramate + L-Alanine <=> ADP + Orthophosphate + UDP-N-acetylmuramoyl-L-alanine (R03193, EC 6.3.2.8). Catalysed by UDP-N-acetylmuramate--alanine ligase: Ththe16_1095.
  3-Hydroxyphenylacetate <=> 3,4-Dihydroxyphenylacetate. 3-Hydroxyphenylacetate + Oxygen + NADH + H+ <=> 3,4-Dihydroxyphenylacetate + NAD+ + H2O (R03299, EC 1.14.14.9). Catalysed by 4-hydroxyphenylacetate 3-monooxygenase: Ththe16_0956; flavin reductase (NADH): Ththe16_0957.
  2-Carboxy-2,5-dihydro-5-oxofuran-2-acetate <=> 2-Oxo-2,3-dihydrofuran-5-acetate. 2-Carboxy-2,5-dihydro-5-oxofuran-2-acetate <=> 2-Oxo-2,3-dihydrofuran-5-acetate + CO2 (R03470, EC 4.1.1.44). Catalysed by 4-carboxymuconolactone decarboxylase: Ththe16_1528.
  2',3'-Cyclic AMP <=> 3'-AMP. 2',3'-Cyclic AMP + H2O <=> 3'-AMP (R03537, EC 3.1.4.16). Catalysed by 2',3'-cyclic-nucleotide 2'-phosphodiesterase / phosphoenolpyruvate phosphatase: Ththe16_0630.
  3'-AMP <=> Adenosine. 3'-AMP + H2O <=> Adenosine + Orthophosphate (R01562, EC 3.1.3.6). Catalysed by 5'/3'-nucleotidase: Ththe16_0019, Ththe16_2297.
  2',3'-Cyclic UMP <=> 3'-UMP. 2',3'-Cyclic UMP + H2O <=> 3'-UMP (R03538, EC 3.1.4.16). Catalysed by 2',3'-cyclic-nucleotide 2'-phosphodiesterase / phosphoenolpyruvate phosphatase: Ththe16_0630.
  3'-UMP <=> Uridine. 3'-UMP + H2O <=> Uridine + Orthophosphate (R01877, EC 3.1.3.6). Catalysed by 5'/3'-nucleotidase: Ththe16_0019, Ththe16_2297.
  Carbamate <=> Carbamoyl phosphate. ATP + Carbamate <=> ADP + Carbamoyl phosphate (R01395, EC 6.3.5.5). Catalysed by carbamoyl-phosphate synthase large subunit: Ththe16_0618; carbamoyl-phosphate synthase small subunit: Ththe16_0104.
  L-Selenocysteine <=> L-Alanine + Hydrogen selenide. L-Selenocysteine + Reduced acceptor <=> Hydrogen selenide + L-Alanine + Acceptor (R03599, EC 4.4.1.16). Catalysed by cysteine desulfurase / selenocysteine lyase: Ththe16_1751.
  Glutaminyl-tRNA <=> L-Glutamine. ATP + L-Glutamine + tRNA(Gln) <=> AMP + Diphosphate + Glutaminyl-tRNA (R03652, EC 6.1.1.18). Catalysed by glutaminyl-tRNA synthetase: Ththe16_0549.
  Glutaminyl-tRNA <=> L-Glutamyl-tRNA(Gln). Glutaminyl-tRNA + L-Glutamate + Orthophosphate + ADP <=> L-Glutamyl-tRNA(Gln) + L-Glutamine + ATP + H2O (R03905, EC 6.3.5.7). Catalysed by aspartyl-tRNA(Asn)/glutamyl-tRNA(Gln) amidotransferase subunit A: Ththe16_0575, Ththe16_1816; aspartyl-tRNA(Asn)/glutamyl-tRNA(Gln) amidotransferase subunit B: Ththe16_0014; aspartyl-tRNA(Asn)/glutamyl-tRNA(Gln) amidotransferase subunit C: Ththe16_0878.
  2',3'-Cyclic CMP <=> 3'-CMP. 2',3'-Cyclic CMP + H2O <=> 3'-CMP (R03929, EC 3.1.4.16). Catalysed by 2',3'-cyclic-nucleotide 2'-phosphodiesterase / phosphoenolpyruvate phosphatase: Ththe16_0630.
  3'-CMP <=> Cytidine. 3'-CMP + H2O <=> Cytidine + Orthophosphate (R02370, EC 3.1.3.6). Catalysed by 5'/3'-nucleotidase: Ththe16_0019, Ththe16_2297.
  alpha-D-Galactosyl-(1->4)-beta-D-galactosyl-(1->4)-beta-D-glucosyl-(1<->1)-ceramide <=> Lactosylceramide. alpha-D-Galactosyl-(1->4)-beta-D-galactosyl-(1->4)-beta-D-glucosyl-(1<->1)-ceramide + H2O <=> D-Galactose + Lactosylceramide (R03618, EC 3.2.1.22). Catalysed by alpha-galactosidase: Ththe16_2262.
  2-Methylbut-2-enoyl-CoA <=> (S)-2-Methylbutanoyl-CoA. (S)-2-Methylbutanoyl-CoA + Acceptor <=> 2-Methylbut-2-enoyl-CoA + Reduced acceptor (R03172, EC 1.3.8.7). Catalysed by acyl-CoA dehydrogenase: Ththe16_1154.
  Phenylpropanoate <=> cis-3-(Carboxy-ethyl)-3,5-cyclo-hexadiene-1,2-diol. Phenylpropanoate + Oxygen + NADH + H+ <=> cis-3-(Carboxy-ethyl)-3,5-cyclo-hexadiene-1,2-diol + NAD+ (R06782, EC 1.14.12.19). Catalysed by 3-phenylpropionate/trans-cinnamate dioxygenase ferredoxin component: Ththe16_1858.
  L-Selenocystathionine <=> Selenohomocysteine. L-Selenocystathionine + H2O <=> Selenohomocysteine + Ammonia + Pyruvate (R04941, EC 4.4.1.13). Catalysed by cysteine-S-conjugate beta-lyase: Ththe16_1640.
  Selenohomocysteine <=> L-Selenomethionine. Selenohomocysteine + 5-Methyltetrahydropteroyltri-L-glutamate <=> L-Selenomethionine + Tetrahydropteroyltri-L-glutamate (R09365, EC 2.1.1.13). Catalysed by 5-methyltetrahydrofolate--homocysteine methyltransferase: Ththe16_0624.
  L-Selenomethionine <=> Selenomethionyl-tRNA(Met). ATP + L-Selenomethionine + tRNA(Met) <=> AMP + Diphosphate + Selenomethionyl-tRNA(Met) (R04773, EC 6.1.1.10). Catalysed by methionyl-tRNA synthetase: Ththe16_1309.
  2',3'-Cyclic GMP <=> Guanosine 3'-phosphate. 2',3'-Cyclic GMP + H2O <=> Guanosine 3'-phosphate (R05135, EC 3.1.4.16). Catalysed by 2',3'-cyclic-nucleotide 2'-phosphodiesterase / phosphoenolpyruvate phosphatase: Ththe16_0630.
  Guanosine 3'-phosphate <=> Guanosine. Guanosine 3'-phosphate + H2O <=> Guanosine + Orthophosphate (R02148, EC 3.1.3.6). Catalysed by 5'/3'-nucleotidase: Ththe16_0019, Ththe16_2297.
  trans-3-Chloroallyl aldehyde <=> trans-3-Chloro-2-propene-1-ol. trans-3-Chloro-2-propene-1-ol + NAD+ <=> trans-3-Chloroallyl aldehyde + NADH + H+ (R05233, EC 1.1.1.1). Catalysed by alcohol dehydrogenase, propanol-preferring: Ththe16_0985.
  cis-3-Chloroallyl aldehyde <=> cis-3-Chloro-2-propene-1-ol. cis-3-Chloro-2-propene-1-ol + NAD+ <=> cis-3-Chloroallyl aldehyde + NADH + H+ (R05234, EC 1.1.1.1). Catalysed by alcohol dehydrogenase, propanol-preferring: Ththe16_0985.
  4-Chlorocatechol <=> 5-Chloro-2-hydroxymuconic semialdehyde. 4-Chlorocatechol + Oxygen <=> 5-Chloro-2-hydroxymuconic semialdehyde (R05406, EC 1.13.11.2). Catalysed by catechol 2,3-dioxygenase: Ththe16_0806.
  Cobalt-precorrin 3 <=> Cobalt-precorrin 4. Cobalt-precorrin 3 + S-Adenosyl-L-methionine <=> Cobalt-precorrin 4 + S-Adenosyl-L-homocysteine (R05809, EC 2.1.1.131). Catalysed by precorrin-3B C17-methyltransferase / cobalt-factor III methyltransferase: Ththe16_2315.
  L-Allothreonine <=> Glycine. L-Allothreonine <=> Glycine + Acetaldehyde (R06171, EC 4.1.2.48). Catalysed by threonine aldolase: Ththe16_0760.
  FADH2 <=> FAD. FADH2 + NAD+ <=> FAD + NADH + H+ (R09748, EC 1.5.1.36). Catalysed by flavin reductase (NADH): Ththe16_0957.
  Reduced riboflavin <=> Riboflavin. Reduced riboflavin + NAD+ <=> Riboflavin + NADH + H+ (R09750, EC 1.5.1.36). Catalysed by flavin reductase (NADH): Ththe16_0957.
  1D-chiro-Inositol <=> 1-Keto-D-chiro-inositol. 1D-chiro-Inositol + NAD+ <=> 1-Keto-D-chiro-inositol + NADH + H+ (R09951, EC 1.1.1.369). Catalysed by myo-inositol 2-dehydrogenase / D-chiro-inositol 1-dehydrogenase: Ththe16_2049.
  Linamarin <=> Acetone cyanohydrin. Linamarin + H2O <=> Acetone cyanohydrin + beta-D-Glucose (R10040, EC 3.2.1.21). Catalysed by beta-glucosidase: Ththe16_2282.
  2-Dehydro-3-deoxy-L-fuconate <=> 2,4-Diketo-3-deoxy-L-fuconate. 2-Dehydro-3-deoxy-L-fuconate + NAD+ <=> 2,4-Diketo-3-deoxy-L-fuconate + NADH + H+ (R10690, EC 1.1.1.434). Catalysed by 2-dehydro-3-deoxy-L-fuconate 4-dehydrogenase: Ththe16_2290.
  (S)-2-Aminobutanoate <=> 2-Oxobutanoate. (S)-2-Aminobutanoate + 2-Oxoglutarate <=> 2-Oxobutanoate + L-Glutamate (R10991, EC 2.6.1.42). Catalysed by branched-chain amino acid aminotransferase: Ththe16_0261.
  Acyl-[acyl-carrier protein] <=> Acyl phosphate. Acyl-[acyl-carrier protein] + Orthophosphate <=> Acyl phosphate + Acyl-carrier protein (R12240, EC 2.3.1.274). Catalysed by phosphate acyltransferase: Ththe16_1762.
  Daidzin <=> Daidzein. Daidzin + H2O <=> Daidzein + beta-D-Glucose (R13051, EC 3.2.1.21). Catalysed by beta-glucosidase: Ththe16_2282.
  Acyl-[acyl-carrier protein] + Malonyl-[acyl-carrier protein] <=> 3-Oxoacyl-[acyl-carrier protein] + CO2 + Acyl-carrier protein (R02768, EC 2.3.1.179). Catalysed by 3-oxoacyl-[acyl-carrier-protein] synthase II: Ththe16_0412.

## Other genes on the map
  Ththe16_1285: V-type ATP synthase alpha chain [K02117; EC 7.1.2.2, 7.2.2.1]
  Ththe16_1284: V-type ATP synthase beta chain [K02118]
  Ththe16_1287: V-type ATP synthase subunit C [K02119]
  Ththe16_1283: V-type ATP synthase subunit D [K02120]
  Ththe16_1288: V-type proton ATPase subunit E [K02121]
  Ththe16_1286: V-type ATP synthase subunit F [K02122]
  Ththe16_1290: V-type ATPase 116 kDa subunit [K02123]
  Ththe16_1289: H+transporting two-sector ATPase C subunit [K02124]
  Ththe16_1144: cytochrome c oxidase subunit I [K02274; EC 7.1.1.9]
  Ththe16_0069: cytochrome c oxidase, subunit II [K02275; EC 7.1.1.9]
  Ththe16_1143: Cytochrome C oxidase subunit IIa transmembrane [K02275; EC 7.1.1.9]
  Ththe16_1088: Peptidoglycan glycosyltransferase [K03587; EC 3.4.16.4]
  Ththe16_1206: penicillin-binding protein 2 [K05515; EC 3.4.16.4]
  Ththe16_0068: cytochrome c oxidase, subunit I [K15408; EC 7.1.1.9]

## Modules complete in this genome
  Valine/isoleucine biosynthesis, pyruvate => valine / 2-oxobutanoate => isoleucine (M00019)
  Tryptophan biosynthesis, chorismate => tryptophan (M00023)
  C10-C20 isoprenoid biosynthesis, bacteria (M00364)
  Histidine biosynthesis, PRPP => histidine (M00026)
  Lysine biosynthesis, mediated by LysW, 2-aminoadipate => lysine (M00031)
  De novo purine biosynthesis, PRPP + glutamine => IMP (M00048)
  Adenine ribonucleotide biosynthesis, IMP => ADP,ATP (M00049)
  Guanine ribonucleotide biosynthesis, IMP => GDP,GTP (M00050)
  Pyrimidine ribonucleotide biosynthesis, UMP => UDP/UTP,CDP/CTP (M00052)
  Deoxyribonucleotide biosynthesis, ADP/GDP/CDP/UDP => dATP/dGTP/dCTP/dUTP (M00053)
  beta-Oxidation, acyl-CoA synthesis (M00086)
  C1-unit interconversion, prokaryotes (M00140)
  NADH:quinone oxidoreductase, prokaryotes (M00144)
  Succinate dehydrogenase, prokaryotes (M00149)
  Citrate cycle, first carbon oxidation, oxaloacetate => 2-oxoglutarate (M00010)
  Citrate cycle, second carbon oxidation, 2-oxoglutarate => oxaloacetate (M00011)
  Glyoxylate cycle (M00012)
  Glycolysis, core module involving three-carbon compounds (M00002)
  Gluconeogenesis, oxaloacetate => fructose-6P (M00003)
  PRPP biosynthesis, ribose-5P => PRPP (M00005)
  Lysine biosynthesis, 2-oxoglutarate => 2-oxoadipate (M00433)
  Glycolysis (Embden-Meyerhof pathway), glucose => pyruvate (M00001)
  NAD biosynthesis, aspartate => quinolinate => NAD (M00115)
  Pentose phosphate pathway, non-oxidative phase, fructose-6P => ribose-5P (M00007)
  Citrate cycle (TCA cycle, Krebs cycle) (M00009)
  Proline biosynthesis, glutamate => proline (M00015)
  Threonine biosynthesis, aspartate => homoserine => threonine (M00018)
  Coenzyme A biosynthesis, pantothenate => CoA (M00120)
  C5 isoprenoid biosynthesis, non-mevalonate pathway (M00096)
  Lycopene biosynthesis, geranylgeranyl-PP => lycopene (M00097)
  Cytochrome c oxidase, prokaryotes (M00155)
  Glycine cleavage system (M00621)
  UDP-Gal biosynthesis, Gal => UDP-Gal (M00554)
  Sulfur oxidation, SOX system, thiosulfate => sulfate (M00595)
  Leucine biosynthesis, 2-oxoisovalerate => 2-oxoisocaproate (M00432)
  Fatty acid biosynthesis, initiation (M00082)
  Fatty acid biosynthesis, elongation (M00083)
  CAM (Crassulacean acid metabolism), dark (M00168)
  Pyruvate oxidation, pyruvate => acetyl-CoA (M00307)
  Arginine biosynthesis, ornithine => arginine (M00844)
  Glycogen biosynthesis, glucose-1P => glycogen/starch (M00854)
  Lipoic acid biosynthesis, plants and bacteria, octanoyl-ACP => dihydrolipoyl-E2/H (M00881)
  Molybdenum cofactor biosynthesis, GTP => molybdenum cofactor (M00880)
  Proline degradation, proline => glutamate (M00970)
  Heme biosynthesis, bacteria, glutamyl-tRNA => coproporphyrin III => heme (M00926)
  UDP-GlcNAc biosynthesis, prokaryotes, Fru-6P => UDP-GlcNAc (M00909)
  Pyridoxal phosphate biosynthesis, R5P + glyceraldehyde-3P + glutamine => pyridoxal-P (M00916)
  Menaquinone biosynthesis, futalosine pathway (M00930)
  UDP-MurNAc biosynthesis, Fru-6P => UDP-MurNAc (M00995)
  UDP-Galf biosynthesis, UDP-Glc => UDP-Galf (M01004)
  Zeaxanthin biosynthesis, lycopene => beta-carotene => zeaxanthin (M01045)
  Sulfur reduction, sulfur => sulfide (M00986)

## Related pathways
  Glycolysis / Gluconeogenesis; Citrate cycle (TCA cycle); Pentose phosphate pathway; Pentose and glucuronate interconversions; Fructose and mannose metabolism; Galactose metabolism; Fatty acid biosynthesis; Fatty acid degradation; Ubiquinone and other terpenoid-quinone biosynthesis; Oxidative phosphorylation; Arginine biosynthesis; Purine metabolism; Pyrimidine metabolism; Alanine, aspartate and glutamate metabolism; Glycine, serine and threonine metabolism; Monobactam biosynthesis; Cysteine and methionine metabolism; Valine, leucine and isoleucine degradation; Valine, leucine and isoleucine biosynthesis; Lysine biosynthesis; Lysine degradation; Arginine and proline metabolism; Carbapenem biosynthesis; Histidine metabolism; Tyrosine metabolism; Phenylalanine metabolism; Benzoate degradation; Tryptophan metabolism; Phenylalanine, tyrosine and tryptophan biosynthesis; Novobiocin biosynthesis; beta-Alanine metabolism; Taurine and hypotaurine metabolism; Selenocompound metabolism; Cyanoamino acid metabolism; D-Amino acid metabolism; Glutathione metabolism; Starch and sucrose metabolism; Amino sugar and nucleotide sugar metabolism; Streptomycin biosynthesis; Lipopolysaccharide biosynthesis; O-Antigen nucleotide sugar biosynthesis; O-Antigen repeat unit biosynthesis; Exopolysaccharide biosynthesis; Peptidoglycan biosynthesis; Teichoic acid biosynthesis; Glycerolipid metabolism; Inositol phosphate metabolism; Glycerophospholipid metabolism; alpha-Linolenic acid metabolism; Sphingolipid metabolism; Pyruvate metabolism; Xylene degradation; Chloroalkane and chloroalkene degradation; Naphthalene degradation; Aminobenzoate degradation; Glyoxylate and dicarboxylate metabolism; Propanoate metabolism; Butanoate metabolism; C5-Branched dibasic acid metabolism; One carbon pool by folate; Methane metabolism; Carbon fixation by Calvin cycle; Other carbon fixation pathways; Thiamine metabolism; Riboflavin metabolism; Vitamin B6 metabolism; Nicotinate and nicotinamide metabolism; Pantothenate and CoA biosynthesis; Biotin metabolism; Lipoic acid metabolism; Folate biosynthesis; Porphyrin metabolism; Terpenoid backbone biosynthesis; Carotenoid biosynthesis; Pinene, camphor and geraniol degradation; Nitrogen metabolism; Sulfur metabolism; Degradation of flavonoids; Biosynthesis of various plant secondary metabolites
